Cardiolipin Biosynthesis CL(18:0/20:2(11Z,14Z)/20:4(5Z,8Z,11Z,14Z)/20:4(5Z,8Z,11Z,14Z)) (SMP0290586)

Organism: Mus musculus
Category: Metabolite Pathway / Metabolic

Reactions among these elements
1. Dihydroxyacetone phosphate + NADH => Glycerol 3-phosphate + NAD; enzyme: Glycerol-3-phosphate dehydrogenase [NAD(+)], cytoplasmic (Gpd1)
2. LysoPA(18:0/0:0) + Eicosadienoyl-CoA => Coenzyme A + PA(18:0/20:2(11Z,14Z)); enzyme: 1-Acyl-sn-glycerol-3-phosphate acyltransferase epsilon

Proteins
Glycerol-3-phosphate dehydrogenase [NAD(+)], cytoplasmic (Gpd1, P13707); Glycerol-3-phosphate dehydrogenase [NAD(+)], cytoplasmic (Gpd1, Q5DTS5); 1-Acyl-sn-glycerol-3-phosphate acyltransferase epsilon (Agpat5, Q9D1E8); 1-acyl-sn-glycerol-3-phosphate acyltransferase epsilon (Agpat5, Q8CGN6); Phosphatidate cytidylyltransferase 2 (Cds2, Q99L43); Phosphatidate cytidylyltransferase 2 (Cds2, Q6NSU1); CDP-diacylglycerol--glycerol-3-phosphate 3-phosphatidyltransferase, mitochondrial (Pgs1, Q8BHF7); CDP-diacylglycerol--glycerol-3-phosphate 3-phosphatidyltransferase, mitochondrial (Pgs1, Q8R4R7); Phosphatidylglycerophosphatase and protein-tyrosine phosphatase 1 (Ptpmt1, Q66GT5); Phosphatidylglycerophosphatase and protein-tyrosine phosphatase 1 (Ptpmt1, Q9D622); Glycerol-3-phosphate acyltransferase; Cardiolipin synthase

Genes in the diagram
Gpam, Crls1

Metabolites
CDP-DG(20:4(5Z,8Z,11Z,14Z)/20:4(5Z,8Z,11Z,14Z)); Coenzyme A; Cytidine monophosphate; Cytidine triphosphate; Dihydroxyacetone phosphate; Eicosadienoyl-CoA; Glycerol 3-phosphate; Heptadecanoyl-CoA; Hydrogen Ion; LysoPA(18:0/0:0); NAD; NADH; PA(18:0/20:2(11Z,14Z)); PG(16:0/16:0); Phosphate; Pyrophosphate; Water

Summary
Cardiolipin (CL) is an important component of the inner mitochondrial membrane where it constitutes about 20% of the total lipid composition. It is essential for the optimal function of numerous enzymes that are involved in mitochondrial energy metabolism (Wikipedia). Cardiolipin biosynthesis occurs mainly in the mitochondria, but there also exists an alternative synthesis route for CDP-diacylglycerol that takes place in the endoplasmic reticulum. This second route may supplement this pathway. All membrane-localized enzymes are coloured dark green in the image. First, dihydroxyacetone phosphate (or glycerone phosphate) from glycolysis is used by the cytosolic enzyme glycerol-3-phosphate dehydrogenase [NAD(+)] to synthesize sn-glycerol 3-phosphate. Second, the mitochondrial outer membrane enzyme glycerol-3-phosphate acyltransferase esterifies an acyl-group to the sn-1 position of sn-glycerol 3-phosphate to form 1-acyl-sn-glycerol 3-phosphate (lysophosphatidic acid or LPA). Third, the enzyme 1-acyl-sn-glycerol-3-phosphate acyltransferase converts LPA into phosphatidic acid (PA or 1,2-diacyl-sn-glycerol 3-phosphate) by esterifying an acyl-group to the sn-2 position of the glycerol backbone. PA is then transferred to the inner mitochondrial membrane to continue cardiolipin synthesis. Fourth, magnesium-dependent phosphatidate cytidylyltransferase catalyzes the conversion of PA into CDP-diacylglycerol. Fifth, CDP-diacylglycerol--glycerol-3-phosphate 3-phosphatidyltransferase synthesizes phosphatidylglycerophosphate (PGP). Sixth, phosphatidylglycerophosphatase and protein-tyrosine phosphatase dephosphorylates PGP to form phosphatidylglycerol (PG). Last, cardiolipin synthase catalyzes the synthesis of cardiolipin by transferring a phosphatidyl group from a second CDP-diacylglycerol to PG. It requires a divalent metal cation cofactor.

References
PMID 3027100, PMID 3755721, PMID 3015943, PMID 1721057, PMID 16682971, PMID 16141072